P2_G9 (Mvgnu/glyclact): Redox Metabolism
Organism: an organism or community that the file does not name
3 reactions and 4 genes.
The model file names no subsystems; reactions are grouped by the subsystem or pathway that their identifiers have in BiGG, VMH, KEGG or MetaCyc, so a group may be only a fragment of its pathway.

1. Aldehyde dehydrogenase  formaldehyde  NAD, EC 1.2.1.46
   Formaldehyde + H2O + Nicotinamide adenine dinucleotide -> Formate + 2 H+ + Nicotinamide adenine dinucleotide - reduced  (cytosol)
   Genes: KEHDBFFF_03395

2. CMCBTFL
   Carboxymycobactin T (R=8 carbon, final carbon is carboxyl group) [cytosol] + Iron (Fe3+) [extracellular space] -> Iron(III) chelated carboxymycobactin T (R=8 carbon, final carbon is carboxyl group) [cytosol]
   Genes: KEHDBFFF_02076 and KEHDBFFF_02573 and KEHDBFFF_04343

3. CMCBTFU
   Iron(III) chelated carboxymycobactin T (R=8 carbon, final carbon is carboxyl group) -> Carboxymycobactin T (R=8 carbon, final carbon is carboxyl group) + Iron (Fe3+) + H+  (cytosol)
   Genes: KEHDBFFF_02076 and KEHDBFFF_02573 and KEHDBFFF_04343

Genes: KEHDBFFF_03395, KEHDBFFF_02076, KEHDBFFF_02573, KEHDBFFF_04343